Vitamin B6 metabolism in an organism or community that the file does not name
Subsystem of Methylocella (SergioBordel/ModelsMethanotrophs), a genome-scale metabolic model of an organism or community that the file does not name. It holds 12 reactions and 8 genes.
The model file names no subsystems; reactions are grouped by the subsystem or pathway that their identifiers have in BiGG, VMH, KEGG or MetaCyc, so a group may be only a fragment of its pathway.

reaction | equation | compartment | EC | gene rule | PMID
D-erythrose 4-phosphate:NAD+ oxidoreductase | H2O + NAD + D-Erythrose4-phosphate -> NADH + 2 H+ + 4-Phosphoerythronate | cytosol_0 | 1.2.1.72 | 6666666_._455589_._peg_._2650 | -
NAD-dependent threonine 4-phosphate dehydrogenase | NAD + 4-(Phosphonooxy)-threonine <-> NADH + H+ + 2-Amino-3-oxo-4-phosphonooxybutyrate | cytosol_0 | 1.1.1.262 | 6666666_._455589_._peg_._2586 | -
rxn05116 | H+ + 2-Amino-3-oxo-4-phosphonooxybutyrate -> CO2 + 3-Amino-2-oxopropyl phosphate | cytosol_0 | - | 6666666_._455589_._peg_._2586 | -
pyridoxine 5'-phosphate synthase | 1-deoxy-D-xylulose5-phosphate + 3-Amino-2-oxopropyl phosphate -> 2 H2O + Phosphate + H+ + Pyridoxine phosphate | cytosol_0 | 2.6.99.2 | 6666666_._455589_._peg_._1154 | -
ATP pyridoxine 5 phosphotransferase | ATP + Pyridoxol <-> ADP + H+ + Pyridoxine phosphate | cytosol_0 | 2.7.1.-, 2.7.1.35 | 6666666_._455589_._peg_._1458 | -
Pyridoxine 5-phosphate:oxygen oxidoreductase (deaminating) | O2 + Pyridoxine phosphate -> Pyridoxal phosphate + H2O2 | cytosol_0 | 1.4.3.5 | 6666666_._455589_._peg_._1272 | -
ATP:pyridoxal 5'-phosphotransferase | ATP + Pyridoxal <-> ADP + Pyridoxal phosphate + H+ | cytosol_0 | 2.7.1.35 | - | -
O-Phospho-4-hydroxy-L-threonine phospho-lyase (adding water) | H2O + 4-(Phosphonooxy)-threonine -> Phosphate + 4-Hydroxy-L-threonine | cytosol_0 | 4.2.3.1 | 6666666_._455589_._peg_._1450 | -
ATP:pyridoxal 5'-phosphotransferase | ATP + PM <-> ADP + H+ + Pyridoxamine phosphate | cytosol_0 | 2.7.1.35 | 6666666_._455589_._peg_._1458 | -
Pyridoxamine-5'-phosphate:oxygen oxidoreductase (deaminating) | H2O + O2 + Pyridoxamine phosphate -> NH3 + Pyridoxal phosphate + H2O2 | cytosol_0 | 1.4.3.5 | - | -
O-Phospho-4-hydroxy-L-threonine:2-oxoglutarate aminotransferase | 2-Oxoglutarate + 4-(Phosphonooxy)-threonine <-> L-Glutamate + 2-Oxo-3-hydroxy-4-phosphobutanoate | cytosol_0 | 2.6.1.52 | 6666666_._455589_._peg_._2047 or 6666666_._455589_._peg_._1607 | -
Pyridoxal 5 phosphate synthase | L-Glutamine + Glyceraldehyde3-phosphate + D-Ribulose5-phosphate -> 3 H2O + Phosphate + Pyridoxal phosphate + L-Glutamate + H+ | cytosol_0 | - | - | -

Genes: 6666666_._455589_._peg_._1154, 6666666_._455589_._peg_._2650, 6666666_._455589_._peg_._2586, 6666666_._455589_._peg_._1450, 6666666_._455589_._peg_._1458, 6666666_._455589_._peg_._1272, 6666666_._455589_._peg_._2047, 6666666_._455589_._peg_._1607